One subsystem of Automatically generated from KEGG database (sysbiomics/Limosilactobacillus_reuteri_KUB_AC5-GSMM), a genome-scale metabolic model of an organism or community that the file does not name: 15 reactions and 13 genes.

reaction | equation | compartment | EC | gene rule | PMID
Phosphoenolpyruvate:UDP-N-acetyl-D-glucosamine 1-carboxyvinyl-transferase | UDP-N-acetyl-alpha-D-glucosamine + Phosphoenolpyruvate ⇌ Orthophosphate + UDP-N-acetyl-3-(1-carboxyvinyl)-D-glucosamine | system | 2.5.1.7 | LAR_0223 or LAR_0459 | -
UDP-N-acetylmuramate:NADP+ oxidoreductase | NAD+ + UDP-N-acetylmuramate ⇌ NADH + H+ + UDP-N-acetyl-3-(1-carboxyvinyl)-D-glucosamine | system | 1.3.1.98 | LAR_0398 | -
UDP-N-acetylmuramate:NADP+ oxidoreductase | NADP+ + UDP-N-acetylmuramate ⇌ NADPH + H+ + UDP-N-acetyl-3-(1-carboxyvinyl)-D-glucosamine | system | 1.3.1.98 | LAR_0398 | -
D-alanine:D-alanine ligase (ADP-forming) | ATP + 2 D-Alanine ⇌ ADP + Orthophosphate + D-Alanyl-D-alanine | system | 6.3.2.4 | LAR_0465 | -
UDP-N-acetylmuramoyl-L-alanyl-D-glutamyl-L-lysine:alanyl-D-alanine ligase (ADP-forming) | ATP + D-Alanyl-D-alanine + UDP-N-acetylmuramoyl-L-alanyl-gamma-D-glutamyl-L-lysine ⇌ ADP + Orthophosphate + UDPMurNAc(oyl-L-Ala-D-gamma-Glu-L-Lys-D-Ala-D-Ala) | system | 6.3.2.10 | LAR_0234 | -
UDPMurAc(oyl-L-Ala-D-gamma-Glu-L-Lys-D-Ala-D-Ala):undecaprenyl-phosphate phospho-N-acetylmuramoyl-pentapeptide-transferase | UDPMurNAc(oyl-L-Ala-D-gamma-Glu-L-Lys-D-Ala-D-Ala) + di-trans,poly-cis-Undecaprenyl phosphate ⇌ UMP + MurAc(oyl-L-Ala-D-gamma-Glu-L-Lys-D-Ala-D-Ala)-diphospho-undecaprenol | system | 2.7.8.13 | LAR_0569 | -
UDP-N-acetyl-D-glucosamine:N-acetyl-alpha-D-muramyl(oyl-L-Ala-gamma-D-Glu-L-Lys-D-Ala-D-Ala)-diphosphoundecaprenol 4-beta-N-acetylglucosaminlytransferase | UDP-N-acetyl-alpha-D-glucosamine + MurAc(oyl-L-Ala-D-gamma-Glu-L-Lys-D-Ala-D-Ala)-diphospho-undecaprenol ⇌ UDP + Undecaprenyl-diphospho-N-acetylmuramoyl-(N-acetylglucosamine)-L-alanyl-gamma-D-glutamyl-L-lysyl-D-alanyl-D-alanine | system | 2.4.1.227 | LAR_0571 | -
beta-D-GlcNAc-(1->4)-Mur2Ac(oyl-L-Ala-gamma-D-Glu-L-Lys-D-Ala-D-Ala)-diphospho-ditrans,octacis-undecaprenol:L-glutamine amidoligase (ADP-forming) | ATP + Ammonia + Undecaprenyl-diphospho-N-acetylmuramoyl-(N-acetylglucosamine)-L-alanyl-gamma-D-glutamyl-L-lysyl-D-alanyl-D-alanine ⇌ ADP + Orthophosphate + Undecaprenyl-diphospho-N-acetylmuramoyl-(N-acetylglucosamine)-L-alanyl-D-isoglutaminyl-L-lysyl-D-alanyl-D-alanine | system | 6.3.5.13 | LAR_0439 or LAR_0440 | -
UDP-N-acetylmuramoyl-L-alanyl-D-glutamyl-meso-2,6-diaminoheptanedioate:D-alanyl-D-alanine ligase(ADP-forming) | ATP + D-Alanyl-D-alanine + UDP-N-acetylmuramoyl-L-alanyl-gamma-D-glutamyl-meso-2,6-diaminopimelate ⇌ ADP + Orthophosphate + UDP-N-acetylmuramoyl-L-alanyl-D-glutamyl-6-carboxy-L-lysyl-D-alanyl-D-alanine | system | 6.3.2.10 | LAR_0234 | -
UDP-N-acetylmuramoyl-L-alanyl-gamma-D-glutamyl-meso-2,6-diaminopimeloyl-D-alanyl-D-alanine:undecaprenyl-phosphate phospho-N-acetylmuramoyl-pentapeptide-transferase | UDP-N-acetylmuramoyl-L-alanyl-D-glutamyl-6-carboxy-L-lysyl-D-alanyl-D-alanine + di-trans,poly-cis-Undecaprenyl phosphate → UMP + Undecaprenyl-diphospho-N-acetylmuramoyl-L-alanyl-D-glutamyl-meso-2,6-diaminopimeloyl-D-alanyl-D-alanine | system | 2.7.8.13 | LAR_0569 | -
UDP-N-acetyl-D-glucosamine:undecaprenyl-diphospho-N-acetylmuramoyl-L-alanyl-gamma-D-glutamyl-meso-2,6-diaminopimeloyl-D-alanyl-D-alanine 4-beta-N-acetylglucosaminlytransferase | UDP-N-acetyl-alpha-D-glucosamine + Undecaprenyl-diphospho-N-acetylmuramoyl-L-alanyl-D-glutamyl-meso-2,6-diaminopimeloyl-D-alanyl-D-alanine → UDP + Undecaprenyl-diphospho-N-acetylmuramoyl-(N-acetylglucosamine)-L-alanyl-D-glutamyl-meso-2,6-diaminopimeloyl-D-alanyl-D-alanine | system | 2.4.1.227 | LAR_0571 | -
UDP-N-acetylmuramate:L-alanine ligase (ADP-forming) | ATP + L-Alanine + UDP-N-acetylmuramate ⇌ ADP + Orthophosphate + UDP-N-acetylmuramoyl-L-alanine | system | 6.3.2.8 | LAR_1184 | -
UDP-N-acetylmuramoyl-L-alanine:D-glutamate ligase(ADP-forming) | ATP + D-Glutamate + UDP-N-acetylmuramoyl-L-alanine ⇌ ADP + Orthophosphate + UDP-N-acetylmuramoyl-L-alanyl-D-glutamate | system | 6.3.2.9 | LAR_0570 | -
ATP:undecaprenol phosphotransferase | ATP + di-trans,poly-cis-Undecaprenol → ADP + di-trans,poly-cis-Undecaprenyl phosphate | system | 2.7.1.66 | LAR_0708 | -
(2E,6E)-farnesyl-diphosphate:isopentenyl-diphosphate cistransferase (adding 8 isopentenyl units) | 8 Isopentenyl diphosphate + trans,trans-Farnesyl diphosphate ⇌ 8 Diphosphate + di-trans,poly-cis-Undecaprenyl diphosphate | system | 2.5.1.31 | LAR_0663 | -

Subsystem: Peptidoglycan biosynthesis